4 hydroxyphenylacetate catabolism in an organism or community that the file does not name
Subsystem of BIGb0393 (Mvgnu/glyclact), a genome-scale metabolic model of an organism or community that the file does not name. It holds 9 reactions and 4 genes.
The model file names no subsystems; reactions are grouped by the subsystem or pathway that their identifiers have in BiGG, VMH, KEGG or MetaCyc, so a group may be only a fragment of its pathway.

- 4 Hydroxyphenylacetic acid C8H8O3 + FADH2 + O2 → 3-4-Dihydroxyphenylacetate + FAD + H2O in the cytosol. 4 hydroxyphenylacetate 3 monooxygenase FADH2 (EC 1.14.14.9), no gene assigned. Rhea 30595, 30596; MetaNetX MNXR137946.
- 3-4-Dihydroxyphenylacetate + O2 → 2-Hydroxy-5-carboxymethylmuconate-Semialdehyde + H+ in the cytosol. 3 4 dihydroxyphenylacetate 2 3 dioxygenase (EC 1.13.11.15), no gene assigned. Rhea 15633, 15634; KEGG R03303; MetaNetX MNXR94835.
- 2-Hydroxy-5-carboxymethylmuconate-Semialdehyde + H2O + NAD+ → 5-Carboxymethyl-2-hydroxymuconate + 2 H+ + NADH in the cytosol. 4 carboxy 2 hydroxymuconate 6 semialdehyde dehydrogenase (EC 1.1.1.312, 1.2.1.60), no gene assigned. Rhea 15681, 15682; KEGG R04418; MetaNetX MNXR94997.
- 5-Carboxymethyl-2-hydroxymuconate → 5-Carboxy-2-oxohept-3-enedioate in the cytosol. 5 carboxymethyl 2 hydroxymuconate delta isomerase (EC 5.3.3.10), no gene assigned. KEGG R04379; MetaNetX MNXR142618.
- 5-Carboxy-2-oxohept-3-enedioate + H+ → 2-Hydroxyhepta-2-4-dienedioate + CO2 in the cytosol. 5 carboxy 2 oxohept 3 enedioate decarboxylation, encoded by MLEJPJDI_01776 or MLEJPJDI_04499. MetaNetX MNXR142617.
- 2-Hydroxyhepta-2-4-dienedioate + H2O → 4-Hydroxy-2-ketopimelate in the cytosol. 2hh24dd hydratase, no gene assigned. MetaNetX MNXR94799.
- 4-Hydroxy-2-ketopimelate → Pyruvate + Succinic semialdehyde in the cytosol. 4h2kpi Lyase (EC 4.1.2.52), encoded by MLEJPJDI_01865. Rhea 25788, 25789; KEGG R01645; MetaNetX MNXR95000.
- 4-Hydroxyphenylacetate + H+ + NADH + O2 → 3-4-Dihydroxyphenylacetate + H2O + NAD+ in the cytosol. 4 hydroxyphenylacetate 3 monooxygenase nadh (EC 1.14.14.9), encoded by MLEJPJDI_01989. MetaNetX MNXR95019.
- 3-4-Dihydroxyphenylacetate + O2 → 2-Hydroxy-5-carboxymethylmuconate-Semialdehyde + H+ in the cytosol. 3 4 dihydroxyphenylacetate 2 3 dioxygenase (EC 1.13.11.15), no gene assigned. Rhea 15633, 15634; KEGG R03303; MetaNetX MNXR94835.